One subsystem of Flavobacterium_sp_S21_bc17_testmultiplegenomes (TheMEMOLab/SalmonMicrobialGenomeAtlas_SMGA), a genome-scale metabolic model of an organism or community that the file does not name: 10 reactions and 20 genes.

1. Alanine dehydrogenase (EC 1.4.1.1)
   L-alanine + H2O + NAD+ <-> H+ + NADH + Ammonium + Pyruvate  (cytosol)
   Genes: Flavobacterium_sp._S21_bc17__testmultiplegenomes.RAST.CDS.1769

2. Alanine Racemase, EC 5.1.1.1
   L-alanine <-> D-alanine  (cytosol)
   Genes: Flavobacterium_sp._S21_bc17__testmultiplegenomes.RAST.CDS.2246 or Flavobacterium_sp._S21_bc17__testmultiplegenomes.RAST.CDS.57 or Flavobacterium_sp._S21_bc17__testmultiplegenomes.RAST.CDS.2247 or Flavobacterium_sp._S21_bc17__testmultiplegenomes.RAST.CDS.58

3. D-alanine--D-alanine ligase (EC 6.3.2.4)
   2 D-alanine + ATP -> ADP + D-Alanyl-D-alanine + H+ + phosphate  (cytosol)
   Genes: Flavobacterium_sp._S21_bc17__testmultiplegenomes.RAST.CDS.1254

4. D-alanine-D-alanine dipeptidase, EC 3.4.13.22
   D-Alanyl-D-alanine + H2O -> 2 D-alanine  (cytosol)
   Genes: Flavobacterium_sp._S21_bc17__testmultiplegenomes.RAST.CDS.1179

5. Argininosuccinate Lyase, EC 4.3.2.1
   N(omega)-(L-Arginino)succinate <-> L-arginine + Fumarate  (cytosol)
   Genes: Flavobacterium_sp._S21_bc17__testmultiplegenomes.RAST.CDS.1673 or Flavobacterium_sp._S21_bc17__testmultiplegenomes.RAST.CDS.1672

6. Argininosuccinate Synthase, EC 6.3.4.5
   L-aspartate + ATP + L-citrulline -> AMP + N(omega)-(L-Arginino)succinate + H+ + Diphosphate  (cytosol)
   Genes: Flavobacterium_sp._S21_bc17__testmultiplegenomes.RAST.CDS.1681

7. Asparagine Synthase (Glutamine-Hydrolysing), EC 6.3.5.4
   L-aspartate + ATP + L-glutamine + H2O -> AMP + L-asparagine + L-glutamate + H+ + Diphosphate  (cytosol)
   Genes: Flavobacterium_sp._S21_bc17__testmultiplegenomes.RAST.CDS.522 or Flavobacterium_sp._S21_bc17__testmultiplegenomes.RAST.CDS.535 or Flavobacterium_sp._S21_bc17__testmultiplegenomes.RAST.CDS.2859 or Flavobacterium_sp._S21_bc17__testmultiplegenomes.RAST.CDS.648 or Flavobacterium_sp._S21_bc17__testmultiplegenomes.RAST.CDS.2857

8. L-Asparagine Amidohydrolase / Cyanoamino Acid Metabolism / Nitrogen Metabolism Ec:3.5.1.1 Ec:3.5.1.38
   L-asparagine + H2O -> L-aspartate + Ammonium  (cytosol)
   Genes: Flavobacterium_sp._S21_bc17__testmultiplegenomes.RAST.CDS.51

9. L-aspartase, EC 4.3.1.1
   L-aspartate -> Fumarate + Ammonium  (cytosol)
   Genes: Flavobacterium_sp._S21_bc17__testmultiplegenomes.RAST.CDS.2530

10. Aspartate Transaminase, EC 2.6.1.1
   2-Oxoglutarate + L-aspartate <-> L-glutamate + Oxaloacetate  (cytosol)
   Genes: Flavobacterium_sp._S21_bc17__testmultiplegenomes.RAST.CDS.288 or (Flavobacterium_sp._S21_bc17__testmultiplegenomes.RAST.CDS.288 or Flavobacterium_sp._S21_bc17__testmultiplegenomes.RAST.CDS.2930 or Flavobacterium_sp._S21_bc17__testmultiplegenomes.RAST.CDS.3178)

Genes: Flavobacterium_sp._S21_bc17__testmultiplegenomes.RAST.CDS.1254, Flavobacterium_sp._S21_bc17__testmultiplegenomes.RAST.CDS.1179, Flavobacterium_sp._S21_bc17__testmultiplegenomes.RAST.CDS.1769, Flavobacterium_sp._S21_bc17__testmultiplegenomes.RAST.CDS.2246, Flavobacterium_sp._S21_bc17__testmultiplegenomes.RAST.CDS.57, Flavobacterium_sp._S21_bc17__testmultiplegenomes.RAST.CDS.2247, Flavobacterium_sp._S21_bc17__testmultiplegenomes.RAST.CDS.58, Flavobacterium_sp._S21_bc17__testmultiplegenomes.RAST.CDS.1673, Flavobacterium_sp._S21_bc17__testmultiplegenomes.RAST.CDS.1672, Flavobacterium_sp._S21_bc17__testmultiplegenomes.RAST.CDS.1681, Flavobacterium_sp._S21_bc17__testmultiplegenomes.RAST.CDS.522, Flavobacterium_sp._S21_bc17__testmultiplegenomes.RAST.CDS.535, Flavobacterium_sp._S21_bc17__testmultiplegenomes.RAST.CDS.2859, Flavobacterium_sp._S21_bc17__testmultiplegenomes.RAST.CDS.648, Flavobacterium_sp._S21_bc17__testmultiplegenomes.RAST.CDS.2857, Flavobacterium_sp._S21_bc17__testmultiplegenomes.RAST.CDS.2530, Flavobacterium_sp._S21_bc17__testmultiplegenomes.RAST.CDS.288, Flavobacterium_sp._S21_bc17__testmultiplegenomes.RAST.CDS.2930, Flavobacterium_sp._S21_bc17__testmultiplegenomes.RAST.CDS.3178, Flavobacterium_sp._S21_bc17__testmultiplegenomes.RAST.CDS.51

Subsystem: Alanine and aspartate metabolism